355276.3 (emmamglass/PATHGENN): genome-scale metabolic model of Leptospira borgpetersenii serovar Hardjo-bovis str. L550
File 355276.3.sbml in the GitHub repository emmamglass/PATHGENN.

The model has 1114 reactions, 1268 metabolites and 961 genes. Metabolites by compartment: cytosol 1231, extracellular 37.
The model file names no subsystems; reactions are grouped by the subsystem or pathway that their identifiers have in BiGG, VMH, KEGG or MetaCyc, so a group may be only a fragment of its pathway.

Subsystems (reactions, genes):
- Reactions with no subsystem: 94, 147
- Purine metabolism: 67, 123
- Pyrimidine metabolism: 44, 37
- Porphyrin and chlorophyll metabolism: 43, 47
- Exchange and demand reactions: 41, 0
- Fatty acid biosynthesis: 33, 22
- Transport: 33, 0
- Cysteine and methionine metabolism: 27, 33
- Glycolysis / Gluconeogenesis: 26, 42
- Fatty acid elongation: 25, 14
- Arginine and proline metabolism: 23, 25
- Glycerophospholipid metabolism: 21, 20
- Metabolism of xenobiotics by cytochrome P450: 20, 10
- Ubiquinone and other terpenoid-quinone biosynthesis: 19, 29
- Valine, leucine and isoleucine biosynthesis: 18, 13
- Phenylalanine metabolism: 18, 27
- Valine, leucine and isoleucine degradation: 18, 33
- Phenylalanine, tyrosine and tryptophan biosynthesis: 18, 20
- Glycine, serine and threonine metabolism: 17, 22
- Alanine, aspartate and glutamate metabolism: 17, 27
- Lipopolysaccharide biosynthesis: 16, 23
- Pantothenate and CoA biosynthesis: 15, 17
- Folate biosynthesis: 15, 10
- Galactose metabolism: 15, 8
- Fructose and mannose metabolism: 14, 18
- Nicotinate and nicotinamide metabolism: 13, 16
- Amino sugar and nucleotide sugar metabolism: 13, 21
- Citrate cycle (TCA cycle): 12, 17
- Histidine metabolism: 12, 17
- Pentose phosphate pathway: 11, 14
- Terpenoid backbone biosynthesis: 11, 11
- Riboflavin metabolism: 11, 9
- Vitamin B6 metabolism: 11, 7
- Lysine biosynthesis: 10, 13
- Tyrosine metabolism: 10, 11
- Fatty Acid Degradation: 9, 32
- Glutathione metabolism: 9, 13
- Tryptophan metabolism: 9, 10
- Nitrogen metabolism: 9, 14
- Thiamine metabolism: 8, 8
- Drug metabolism - cytochrome P450: 8, 13
- Starch and sucrose metabolism: 8, 8
- Methane metabolism: 8, 8
- Pyruvate metabolism: 8, 14
- Chloroalkane and chloroalkene degradation: 8, 14
- One carbon pool by folate: 8, 10
- Streptomycin biosynthesis: 7, 15
- Biotin metabolism: 7, 6
- Selenocompound metabolism: 7, 23
- Glycerolipid metabolism: 7, 13
- Glyoxylate and dicarboxylate metabolism: 7, 14
- Drug metabolism - other enzymes: 6, 7
- Peptidoglycan biosynthesis: 6, 11
- Glucosinolate biosynthesis: 6, 1
- Inositol phosphate metabolism: 5, 9
- beta-Alanine metabolism: 5, 18
- Ascorbate and aldarate metabolism: 5, 6
- Steroid biosynthesis: 5, 3
- Chlorocyclohexane and chlorobenzene degradation: 5, 5
- Benzoate degradation: 5, 7
- Pentose and glucuronate interconversions: 5, 6
- Limonene and pinene degradation: 4, 7
- Geraniol degradation: 4, 7
- Propanoate metabolism: 4, 3
- Sphingolipid metabolism: 4, 8
- Sulfur metabolism: 4, 3
- D-Glutamine and D-glutamate metabolism: 4, 5
- Aminobenzoate degradation: 4, 6
- Biosynthesis of ansamycins: 4, 4
- Steroid degradation: 3, 7
- Phenylpropanoid biosynthesis: 3, 4
- fatty acid beta-oxidation II (peroxisome): 3, 11
- alpha-Linolenic acid metabolism: 3, 2
- Lipoic acid metabolism: 3, 2
- Carotenoid biosynthesis: 3, 1
- Monoterpenoid biosynthesis: 3, 1
- superpathway of phospholipid biosynthesis I (bacteria): 3, 0
- Caprolactam degradation: 2, 3
- D-Alanine metabolism: 2, 4
- Aminoacyl-tRNA biosynthesis: 2, 3
- dTDP-3-acetamido-alpha-D-fucose biosynthesis: 2, 2
- molybdenum cofactor biosynthesis: 2, 3
- Butanoate metabolism: 2, 3
- Biosynthesis of vancomycin group antibiotics: 2, 2
- Naphthalene degradation: 2, 7
- Arachidonic acid metabolism: 2, 3
- Lysine degradation: 2, 4
- Synthesis and degradation of ketone bodies: 2, 2
- Penicillin and cephalosporin biosynthesis: 2, 2
- Primary bile acid biosynthesis: 2, 1
- Styrene degradation: 2, 2
- Carbon fixation in photosynthetic organisms: 2, 3
- Polyketide sugar unit biosynthesis: 2, 2
- Biosynthesis of 12-, 14- and 16-membered macrolides: 2, 1
- unsaturated, even numbered fatty acid beta-oxidation: 1, 4
- Biosynthesis of unsaturated fatty acids: 1, 13
- cyanate degradation: 1, 3
- pyruvate fermentation to acetate and lactate I: 1, 7
- N-Glycan biosynthesis: 1, 6
- Novobiocin biosynthesis: 1, 1
- superpathway of (Kdo)2-lipid A biosynthesis: 1, 2
- beta-alanine biosynthesis II: 1, 1
- 4-hydroxyphenylacetate degradation: 1, 1
- superpathway of seleno-compound metabolism: 1, 3
- C5-Branched dibasic acid metabolism: 1, 2
- superpathway of cytosolic glycolysis (plants), pyruvate dehydrogenase and TCA cycle: 1, 6
- Ethylbenzene degradation: 1, 2
- Retinol metabolism: 1, 4
- Toluene degradation: 1, 1
- enterobacterial common antigen biosynthesis: 1, 3
- Glycosphingolipid biosynthesis - ganglio series: 1, 1
- Indole alkaloid biosynthesis: 1, 1
- glycerol degradation V: 1, 1
- Xylene degradation: 1, 1
- Steroid hormone biosynthesis: 1, 3
- S-methyl-5'-thioadenosine degradation III: 1, 1
- Kdo transfer to lipid IVA III (Chlamydia): 1, 3
- benzoyl-CoA degradation I (aerobic): 1, 1
- Cyanoamino acid metabolism: 1, 1
- Taurine and hypotaurine metabolism: 1, 1
- Ether lipid metabolism: 1, 1
- L-proline biosynthesis II (from arginine): 1, 0
- aldoxime degradation: 1, 0
- iron reduction and absorption: 1, 0
- (aminomethyl)phosphonate degradation: 1, 0
- L-leucine degradation I: 1, 0
- C4 photosynthetic carbon assimilation cycle, NAD-ME type: 1, 0

Biomass reaction Biomass Reaction: 0.4 Protein biosynthesis + 0.15 RNA transcription + 0.05 DNA replication + 0.05 Lipid + 0.2 Cofactor Pool + 20 H2O + 20 ATP => Biomass + 20 ADP + 20 Phosphate